KBase model GCF_000816085.1: Riboflavin metabolism
Organism: Staphylococcus hyicus
9 reactions and 5 genes.
The model file names no subsystems; reactions are grouped by the subsystem or pathway that their identifiers have in BiGG, VMH, KEGG or MetaCyc, so a group may be only a fragment of its pathway.

reaction | equation | compartment | EC | gene rule | PMID
rxn05040_c0: D-ribulose 5-phosphate formate-lyase (L-3,4-dihydroxybutan-2-one 4-phosphate-forming) | D-Ribulose5-phosphate => Formate + H+ + 3-4-dihydroxy-2-butanone4-phosphate | cytosol | 4.1.99.12 | SHYC_RS05600 | -
rxn03080_c0: 5-amino-6-(D-ribitylamino)uracil butanedionetransferase | 4--1-D-Ribitylamino-5-aminouracil + 3-4-dihydroxy-2-butanone4-phosphate <=> 2 H2O + Phosphate + H+ + 6-7-Dimethyl-8--1-D-ribityllumazine | cytosol | 2.5.1.78 | ribH [SHYC_RS05605] | -
rxn00048_c0: 6,7-Dimethyl-8-(1-D-ribityl)lumazine:6,7-dimethyl-8-(1-D-ribityl)lumazine 2,3-butanediyltransferase | H+ + 2 6-7-Dimethyl-8--1-D-ribityllumazine => Riboflavin + 4--1-D-Ribitylamino-5-aminouracil | cytosol | 2.5.1.9 | SHYC_RS05595 | -
rxn00392_c0: ATP:riboflavin 5'-phosphotransferase | ATP + Riboflavin <=> ADP + FMN + H+ | cytosol | 2.7.1.26 | SHYC_RS07810 | -
rxn00122_c0: ATP:FMN adenylyltransferase | ATP + FMN => PPi + FAD | cytosol | 2.7.7.2 | SHYC_RS07810 | -
rxn00300_c0: GTP 7,8-8,9-dihydrolase (diphosphate-forming) | 3 H2O + GTP => PPi + Formate + 3 H+ + 2,5-Diamino-6-(5'-phosphoribosylamino)-4-pyrimidineone | cytosol | 3.5.4.25 | SHYC_RS05600 | -
rxn02475_c0: 2,5-Diamino-6-hydroxy-4-(5-phosphoribosylamino)-pyrimidine 2-aminohydrolase | H2O + H+ + 2,5-Diamino-6-(5'-phosphoribosylamino)-4-pyrimidineone => NH3 + 5-Amino-6--5-phosphoribosylaminouracil | cytosol | 3.5.4.26 | ribD [SHYC_RS05590] | -
rxn02474_c0: 5-amino-6-(5-phosphoribitylamino)uracil:NADP+ 1'-oxidoreductase | NADP + 5-Amino-6--5-phosphoribitylaminouracil <=> NADPH + H+ + 5-Amino-6--5-phosphoribosylaminouracil | cytosol | 1.1.1.193 | ribD [SHYC_RS05590] | -
rxn05039_c0: pyrimidine phosphatase | H2O + 5-Amino-6--5-phosphoribitylaminouracil => Phosphate + 4--1-D-Ribitylamino-5-aminouracil | cytosol | 3.1.3.-, 3.1.3.104 | - | -

Genes: SHYC_RS05600, SHYC_RS07810, ribH, SHYC_RS05595, ribD